Pathway: Microbial metabolism in diverse environments - Flavobacterium ammonificans
KEGG pathway fao01120
Organism: Flavobacterium ammonificans (Prokaryotes > Bacteria > Bacteroidota > Flavobacterium)
Projected from a reference pathway through KEGG orthologs, so not all of it need apply to this organism.
Class: Pathway map

## Pentose phosphate pathway, non-oxidative phase, fructose-6P => ribose-5P (module M00007, complete in this genome)
Step 1: D-Fructose 6-phosphate + D-Glyceraldehyde 3-phosphate <=> D-Erythrose 4-phosphate + D-Xylulose 5-phosphate (R01067, EC 2.2.1.1). Catalysed by transketolase: tktA (SHINM13_19930), tktC (SHINM13_19940).
Step 2: D-Erythrose 4-phosphate + D-Fructose 6-phosphate <=> Sedoheptulose 7-phosphate + D-Glyceraldehyde 3-phosphate. Sedoheptulose 7-phosphate + D-Glyceraldehyde 3-phosphate <=> D-Erythrose 4-phosphate + D-Fructose 6-phosphate (R08575, EC 2.2.1.2). Catalysed by transaldolase: tal (SHINM13_17660).
Step 3: Sedoheptulose 7-phosphate + D-Glyceraldehyde 3-phosphate <=> D-Ribose 5-phosphate + D-Xylulose 5-phosphate (R01641, EC 2.2.1.1). Catalysed by transketolase: tktA, tktC.
Step 4: D-Xylulose 5-phosphate <=> D-Ribulose 5-phosphate. D-Ribulose 5-phosphate <=> D-Xylulose 5-phosphate (R01529, EC 5.1.3.1). Catalysed by ribulose-phosphate 3-epimerase: rpe (SHINM13_01060).
Step 5: D-Ribulose 5-phosphate <=> D-Ribose 5-phosphate. D-Ribose 5-phosphate <=> D-Ribulose 5-phosphate (R01056, EC 5.3.1.6). Catalysed by ribose 5-phosphate isomerase B: rpiB (SHINM13_05730).

## Reductive pentose phosphate cycle (Calvin cycle) (module M00165, partly present)
Step 1: CO2 + D-Ribulose 1,5-bisphosphate <=> 3-Phospho-D-glycerate. Reaction R00024. No gene is listed for this step.
Step 2: 3-Phospho-D-glycerate <=> 3-Phospho-D-glyceroyl phosphate. ATP + 3-Phospho-D-glycerate <=> ADP + 3-Phospho-D-glyceroyl phosphate (R01512, EC 2.7.2.3). Catalysed by phosphoglycerate kinase: pgk (SHINM13_05040).
Step 3: 3-Phospho-D-glyceroyl phosphate <=> D-Glyceraldehyde 3-phosphate. D-Glyceraldehyde 3-phosphate + Orthophosphate + NAD+ <=> 3-Phospho-D-glyceroyl phosphate + NADH + H+ (R01061, EC 1.2.1.12). Catalysed by glyceraldehyde 3-phosphate dehydrogenase (phosphorylating): gapA2 (SHINM13_00140), gapA1 (SHINM13_11360), gapA3 (SHINM13_17880).
Step 4: D-Glyceraldehyde 3-phosphate <=> Glycerone phosphate (R01015, EC 5.3.1.1). Catalysed by triosephosphate isomerase (TIM): tpiA (SHINM13_15480).
Step 5: D-Glyceraldehyde 3-phosphate + Glycerone phosphate <=> D-Fructose 1,6-bisphosphate. D-Fructose 1,6-bisphosphate <=> Glycerone phosphate + D-Glyceraldehyde 3-phosphate (R01068, EC 4.1.2.13). Catalysed by fructose-bisphosphate aldolase, class II: fbaA (SHINM13_08870).
Step 6: D-Fructose 1,6-bisphosphate <=> D-Fructose 6-phosphate. D-Fructose 1,6-bisphosphate + H2O <=> D-Fructose 6-phosphate + Orthophosphate (R00762, EC 3.1.3.11). Catalysed by fructose-1,6-bisphosphatase I: fbp (SHINM13_11680).
Step 7: D-Fructose 6-phosphate + D-Glyceraldehyde 3-phosphate <=> D-Erythrose 4-phosphate + D-Xylulose 5-phosphate. Reaction R01067 (tktA, tktC), as in step 1 of module M00007.
Step 8: D-Erythrose 4-phosphate + Glycerone phosphate <=> Sedoheptulose 1,7-bisphosphate. Sedoheptulose 1,7-bisphosphate <=> Glycerone phosphate + D-Erythrose 4-phosphate (R01829, EC 4.1.2.13). Catalysed by fructose-bisphosphate aldolase, class II: fbaA.
Step 9: From the product of step 7: D-Erythrose 4-phosphate + D-Fructose 6-phosphate <=> Sedoheptulose 7-phosphate + D-Glyceraldehyde 3-phosphate. Reaction R08575 (tal), as in step 2 of module M00007.
Step 10: From the product of step 8: Sedoheptulose 1,7-bisphosphate <=> Sedoheptulose 7-phosphate. Reaction R01845. No gene is listed for this step.
Step 11: Sedoheptulose 7-phosphate + D-Glyceraldehyde 3-phosphate <=> D-Ribose 5-phosphate + D-Xylulose 5-phosphate. Reaction R01641 (tktA, tktC), as in step 3 of module M00007.
Step 12: D-Ribose 5-phosphate <=> D-Ribulose 5-phosphate. Reaction R01056 (rpiB), as in step 5 of module M00007.
Step 13: From the product of step 11: D-Xylulose 5-phosphate <=> D-Ribulose 5-phosphate. Reaction R01529 (rpe), as in step 4 of module M00007.
Step 14: D-Ribulose 5-phosphate <=> D-Ribulose 1,5-bisphosphate. Reaction R01523. No gene is listed for this step.

## Pentose phosphate pathway (Pentose phosphate cycle) (module M00004, partly present)
Step 1: beta-D-Glucose 6-phosphate <=> D-Glucono-1,5-lactone 6-phosphate. Reaction R02736 or R10907. No gene is listed for this step.
Step 2: D-Glucono-1,5-lactone 6-phosphate <=> 6-Phospho-D-gluconate. D-Glucono-1,5-lactone 6-phosphate + H2O <=> 6-Phospho-D-gluconate (R02035, EC 3.1.1.31). Catalysed by 6-phosphogluconolactonase: SHINM13_12370.
Step 3: 6-Phospho-D-gluconate <=> D-Ribulose 5-phosphate. Reaction R01528 or R10221. No gene is listed for this step.
Step 4: D-Ribulose 5-phosphate <=> D-Xylulose 5-phosphate. Reaction R01529 (rpe), as in step 4 of module M00007.
Step 5: From the product of step 3: D-Ribulose 5-phosphate <=> D-Ribose 5-phosphate. Reaction R01056 (rpiB), as in step 5 of module M00007.
Step 6: D-Ribose 5-phosphate + D-Xylulose 5-phosphate <=> Sedoheptulose 7-phosphate + D-Glyceraldehyde 3-phosphate. Reaction R01641 (tktA, tktC), as in step 3 of module M00007.
Step 7: Sedoheptulose 7-phosphate + D-Glyceraldehyde 3-phosphate <=> D-Erythrose 4-phosphate + D-Fructose 6-phosphate. Reaction R08575 (tal), as in step 2 of module M00007.
Step 8: D-Erythrose 4-phosphate + D-Xylulose 5-phosphate <=> D-Fructose 6-phosphate + D-Glyceraldehyde 3-phosphate. Reaction R01067 (tktA, tktC), as in step 1 of module M00007.
Step 9: D-Fructose 6-phosphate <=> alpha-D-Glucose 6-phosphate. alpha-D-Glucose 6-phosphate <=> D-Fructose 6-phosphate (R13199, EC 5.3.1.9). Catalysed by glucose-6-phosphate isomerase: pgi (SHINM13_04260).
Step 10: alpha-D-Glucose 6-phosphate <=> beta-D-Glucose 6-phosphate (R02739, EC 5.3.1.9). Catalysed by glucose-6-phosphate isomerase: pgi.

## Reductive citrate cycle (Arnon-Buchanan cycle) (module M00173, partly present)
Step 1: Acetyl-CoA <=> Pyruvate. Reaction R01196 or R10866. No gene is listed for this step.
Step 2: Pyruvate <=> Phosphoenolpyruvate. Reaction R00199 or R00206. No gene is listed for this step.
Step 3: Phosphoenolpyruvate <=> Oxaloacetate. Reaction R00345. No gene is listed for this step.
Alternative to steps 2-3: Pyruvate <=> Oxaloacetate. ATP + Pyruvate + HCO3- <=> ADP + Orthophosphate + Oxaloacetate (R00344, EC 6.4.1.1). Catalysed by pyruvate carboxylase subunit A: accC_2 (SHINM13_19490).
Step 4: Oxaloacetate <=> (S)-Malate. (S)-Malate + NAD+ <=> Oxaloacetate + NADH + H+ (R00342, EC 1.1.1.37). Catalysed by malate dehydrogenase: mdh (SHINM13_20570).
Step 5: (S)-Malate <=> Fumarate. (S)-Malate <=> Fumarate + H2O (R01082, EC 4.2.1.2). Catalysed by fumarate hydratase, class I: SHINM13_04770.
Step 6: Fumarate <=> Succinate. Quinone + Succinate <=> Hydroquinone + Fumarate (R02164, EC 1.3.5.1). Catalysed by succinate dehydrogenase flavoprotein subunit: sdhA (SHINM13_03850); succinate dehydrogenase iron-sulfur subunit: sdhB (SHINM13_03840).
Step 7: Succinate <=> Succinyl-CoA. ATP + Succinate + CoA <=> ADP + Orthophosphate + Succinyl-CoA (R00405, EC 6.2.1.5). Catalysed by succinyl-CoA synthetase alpha subunit: sucD (SHINM13_16710); succinyl-CoA synthetase beta subunit: sucC (SHINM13_12870).
Step 8: Succinyl-CoA <=> 2-Oxoglutarate. Reaction R01197. No gene is listed for this step.
Step 9: 2-Oxoglutarate <=> Isocitrate. Isocitrate + NADP+ <=> 2-Oxoglutarate + CO2 + NADPH + H+ (R00267, EC 1.1.1.42). Catalysed by isocitrate dehydrogenase: leuB_1 (SHINM13_01070), SHINM13_12960.
Step 10: Isocitrate <=> cis-Aconitate. Isocitrate <=> cis-Aconitate + H2O (R01900, EC 4.2.1.3). Catalysed by aconitate hydratase 2 / 2-methylisocitrate dehydratase: acnB (SHINM13_00190).
Step 11: cis-Aconitate <=> Citrate. Citrate <=> cis-Aconitate + H2O (R01325, EC 4.2.1.3). Catalysed by aconitate hydratase 2 / 2-methylisocitrate dehydratase: acnB.
Step 12: Citrate <=> (3S)-Citryl-CoA. Reaction R01322. No gene is listed for this step.
Step 13: (3S)-Citryl-CoA <=> Oxaloacetate + Acetyl-CoA. Reaction R00354. No gene is listed for this step.

## Further reactions
Acetyl-CoA <=> Malonyl-CoA. ATP + Acetyl-CoA + HCO3- <=> ADP + Orthophosphate + Malonyl-CoA (R00742, EC 6.4.1.2). Catalysed by acetyl-CoA carboxylase, biotin carboxylase subunit: accC_1 (SHINM13_03570); acetyl-CoA carboxylase carboxyl transferase subunit alpha: accA (SHINM13_12680); acetyl-CoA carboxylase carboxyl transferase subunit beta: accD (SHINM13_08860); acetyl-CoA carboxylase biotin carboxyl carrier protein: accB (SHINM13_03580).
Propanoyl-CoA <=> (S)-Methylmalonyl-CoA. ATP + Propanoyl-CoA + HCO3- <=> ADP + Orthophosphate + (S)-Methylmalonyl-CoA (R01859, EC 6.4.1.3). Catalysed by propionyl-CoA carboxylase beta subunit: pccB (SHINM13_19480).
(S)-Methylmalonyl-CoA <=> (R)-Methylmalonyl-CoA. (R)-Methylmalonyl-CoA <=> (S)-Methylmalonyl-CoA (R02765, EC 5.1.99.1). Catalysed by methylmalonyl-CoA/ethylmalonyl-CoA epimerase: SHINM13_03800.
(R)-Methylmalonyl-CoA <=> Succinyl-CoA (R00833, EC 5.4.99.2). Catalysed by methylmalonyl-CoA mutase: mutA (SHINM13_00070), mutB (SHINM13_00080).
(S)-3-Hydroxybutanoyl-CoA <=> Acetoacetyl-CoA. (S)-3-Hydroxybutanoyl-CoA + NAD+ <=> Acetoacetyl-CoA + NADH + H+ (R01975, EC 1.1.1.35). Catalysed by 3-hydroxyacyl-CoA dehydrogenase: SHINM13_13450.
Acetoacetyl-CoA <=> Acetyl-CoA. 2 Acetyl-CoA <=> CoA + Acetoacetyl-CoA (R00238, EC 2.3.1.16, 2.3.1.9). Catalysed by acetyl-CoA C-acetyltransferase: SHINM13_18000; acetyl-CoA acyltransferase: SHINM13_13440.
(2S)-Ethylmalonyl-CoA <=> (2R)-Ethylmalonyl-CoA (R09979, EC 5.1.99.1). Catalysed by methylmalonyl-CoA/ethylmalonyl-CoA epimerase: SHINM13_03800.
Oxaloacetate + Acetyl-CoA <=> Citrate. Citrate + CoA <=> Acetyl-CoA + H2O + Oxaloacetate (R00351, EC 2.3.3.1). Catalysed by citrate synthase: gltA (SHINM13_10350).
Isocitrate <=> Oxalosuccinate. Isocitrate + NADP+ <=> Oxalosuccinate + NADPH + H+ (R01899, EC 1.1.1.42). Catalysed by isocitrate dehydrogenase: leuB_1, SHINM13_12960.
Oxalosuccinate <=> 2-Oxoglutarate. Oxalosuccinate <=> 2-Oxoglutarate + CO2 (R00268, EC 1.1.1.42). Catalysed by isocitrate dehydrogenase: leuB_1, SHINM13_12960.
2-Oxoglutarate <=> L-Glutamate. L-Glutamate + NADP+ + H2O <=> 2-Oxoglutarate + Ammonia + NADPH + H+ (R00248, EC 1.4.1.13, 1.4.1.4). Catalysed by glutamate dehydrogenase (NADP+): gdhA (SHINM13_07170); glutamate synthase (NADPH) large chain: SHINM13_12860; glutamate synthase (NADPH) small chain: gltD (SHINM13_12850).
Glutaryl-CoA <=> Crotonoyl-CoA. Glutaryl-CoA + Electron-transferring flavoprotein <=> Crotonoyl-CoA + Reduced electron-transferring flavoprotein + CO2 (R02488, EC 1.3.8.6). Catalysed by glutaryl-CoA dehydrogenase: gcdH (SHINM13_08050).
L-2-Aminoadipate 6-semialdehyde <=> L-2-Aminoadipate (R13037). Catalysed by L-aminoadipate-semialdehyde dehydrogenase: pcd (SHINM13_06860).
Glycine <=> L-Serine. 5,10-Methylenetetrahydrofolate + Glycine + H2O <=> Tetrahydrofolate + L-Serine (R00945, EC 2.1.2.1). Catalysed by glycine hydroxymethyltransferase: glyA (SHINM13_15950).
D-Glycerate <=> 2-Phospho-D-glycerate. D-Glycerate + ATP <=> 2-Phospho-D-glycerate + ADP (R08572, EC 2.7.1.165). Catalysed by glycerate 2-kinase: garK (SHINM13_07020).
2-Phospho-D-glycerate <=> Phosphoenolpyruvate. 2-Phospho-D-glycerate <=> Phosphoenolpyruvate + H2O (R00658, EC 4.2.1.11). Catalysed by enolase 1/2/3: eno (SHINM13_10340).
Phenylacetyl-CoA <=> 2-(1,2-Epoxy-1,2-dihydrophenyl)acetyl-CoA. Phenylacetyl-CoA + Oxygen + NADPH + H+ <=> 2-(1,2-Epoxy-1,2-dihydrophenyl)acetyl-CoA + H2O + NADP+ (R09838, EC 1.14.13.149). Catalysed by ring-1,2-phenylacetyl-CoA epoxidase subunit PaaE: paaE (SHINM13_05520).
(3S)-3-Hydroxyadipyl-CoA <=> 3-Oxoadipyl-CoA. (3S)-3-Hydroxyadipyl-CoA + NAD+ <=> 3-Oxoadipyl-CoA + NADH + H+ (R06941, EC 1.1.1.157). Catalysed by 3-hydroxybutyryl-CoA dehydrogenase: SHINM13_13850.
3-Oxoadipyl-CoA <=> Succinyl-CoA. Succinyl-CoA + Acetyl-CoA <=> CoA + 3-Oxoadipyl-CoA (R00829, EC 2.3.1.16). Catalysed by acetyl-CoA acyltransferase: SHINM13_13440.
Acetate <=> Acetyl-CoA. ATP + Acetate + CoA <=> AMP + Diphosphate + Acetyl-CoA (R00235, EC 6.2.1.1). Catalysed by acetyl-CoA synthetase: acsA_1 (SHINM13_08400), acsA_2 (SHINM13_17170).
10-Formyltetrahydrofolate <=> 5,10-Methenyltetrahydrofolate. 5,10-Methenyltetrahydrofolate + H2O <=> 10-Formyltetrahydrofolate + H+ (R01655, EC 3.5.4.9). Catalysed by methylenetetrahydrofolate dehydrogenase (NADP+) / methenyltetrahydrofolate cyclohydrolase: folD (SHINM13_11240).
5,10-Methenyltetrahydrofolate <=> 5,10-Methylenetetrahydrofolate. 5,10-Methylenetetrahydrofolate + NADP+ <=> 5,10-Methenyltetrahydrofolate + NADPH (R01220, EC 1.5.1.5). Catalysed by methylenetetrahydrofolate dehydrogenase (NADP+) / methenyltetrahydrofolate cyclohydrolase: folD.
5,10-Methylenetetrahydrofolate <=> 5-Methyltetrahydrofolate. 5-Methyltetrahydrofolate + NAD+ <=> 5,10-Methylenetetrahydrofolate + NADH + H+ (R07168, EC 1.5.1.54). Catalysed by methylenetetrahydrofolate reductase (NADH): SHINM13_09210.
(2R)-3-Sulfolactate <=> 3-Sulfopyruvate. (2R)-3-Sulfolactate + NAD+ <=> 3-Sulfopyruvate + NADH + H+ (R07136, EC 1.1.1.37). Catalysed by malate dehydrogenase: mdh.
L-Aspartate <=> 4-Phospho-L-aspartate. ATP + L-Aspartate <=> ADP + 4-Phospho-L-aspartate (R00480, EC 2.7.2.4). Catalysed by aspartate kinase: lysC (SHINM13_02790); bifunctional aspartokinase / homoserine dehydrogenase 1: thrA_1 (SHINM13_09070), thrA_2 (SHINM13_18080).
4-Phospho-L-aspartate <=> L-Aspartate 4-semialdehyde. L-Aspartate 4-semialdehyde + Orthophosphate + NADP+ <=> 4-Phospho-L-aspartate + NADPH + H+ (R02291, EC 1.2.1.11). Catalysed by aspartate-semialdehyde dehydrogenase: asd (SHINM13_07960).
D-Fructose 6-phosphate <=> D-Fructose 1,6-bisphosphate. ATP + D-Fructose 6-phosphate <=> ADP + D-Fructose 1,6-bisphosphate (R00756, EC 2.7.1.11). Catalysed by 6-phosphofructokinase 1: pfkA (SHINM13_17890).
Oxaloacetate <=> Phosphoenolpyruvate. ATP + Oxaloacetate <=> ADP + Phosphoenolpyruvate + CO2 (R00341, EC 4.1.1.49). Catalysed by phosphoenolpyruvate carboxykinase (ATP): pckA (SHINM13_16870).
(S)-Malate <=> Pyruvate + CO2. (S)-Malate + NADP+ <=> Pyruvate + CO2 + NADPH + H+ (R00216, EC 1.1.1.40). Catalysed by malate dehydrogenase (oxaloacetate-decarboxylating)(NADP+): maeB (SHINM13_02270).
Sulfate <=> Adenylyl sulfate. ATP + Sulfate <=> Diphosphate + Adenylyl sulfate (R00529, EC 2.7.7.4). Catalysed by sulfate adenylyltransferase subunit 1: cysN (SHINM13_09140); sulfate adenylyltransferase subunit 2: cysD (SHINM13_09130).
3'-Phosphoadenylyl sulfate <=> Sulfite. Thioredoxin + 3'-Phosphoadenylyl sulfate <=> Thioredoxin disulfide + Sulfite + Adenosine 3',5'-bisphosphate (R02021, EC 1.8.4.8). Catalysed by phosphoadenosine phosphosulfate reductase: cysH (SHINM13_09120).
(Z)-But-2-ene-1,2,3-tricarboxylate <=> (2S,3R)-3-Hydroxybutane-1,2,3-tricarboxylate. (2S,3R)-3-Hydroxybutane-1,2,3-tricarboxylate <=> (Z)-But-2-ene-1,2,3-tricarboxylate + H2O (R04425, EC 4.2.1.99). Catalysed by aconitate hydratase 2 / 2-methylisocitrate dehydratase: acnB.
Acetaldehyde <=> Acetate. Acetaldehyde + NAD+ + H2O <=> Acetate + NADH + H+ (R00710, EC 1.2.1.3). Catalysed by aldehyde dehydrogenase (NAD+): aldH (SHINM13_15330).
Pyruvate <=> Phosphoenolpyruvate. ATP + Pyruvate <=> ADP + Phosphoenolpyruvate (R00200, EC 2.7.1.40). Catalysed by pyruvate kinase: pykA (SHINM13_04190).
Pyruvate <=> Acetyl-CoA. Pyruvate + CoA + NAD+ <=> Acetyl-CoA + CO2 + NADH + H+ (R00209, EC 1.2.1.104). Catalysed by pyruvate dehydrogenase E1 component subunit alpha: pdhA (SHINM13_09540); pyruvate dehydrogenase E1 component subunit beta: pdhB (SHINM13_08980); dihydrolipoyl dehydrogenase: lpdA2 (SHINM13_13070), lpdA1 (SHINM13_15230); pyruvate dehydrogenase E2 component (dihydrolipoyllysine-residue acetyltransferase): pdhC (SHINM13_09530).
(S)-3-Hydroxybutanoyl-CoA <=> Acetoacetyl-CoA. (S)-3-Hydroxybutanoyl-CoA + NADP+ <=> Acetoacetyl-CoA + NADPH + H+ (R01976, EC 1.1.1.157). Catalysed by 3-hydroxybutyryl-CoA dehydrogenase: SHINM13_13850.
L-Glutamate <=> L-Glutamine. 2 L-Glutamate + NADP+ <=> L-Glutamine + 2-Oxoglutarate + NADPH + H+ (R00114, EC 1.4.1.13). Catalysed by glutamate synthase (NADPH) large chain: SHINM13_12860; glutamate synthase (NADPH) small chain: gltD.
2-Oxoglutarate <=> Succinyl-CoA. 2-Oxoglutarate + CoA + NAD+ <=> Succinyl-CoA + CO2 + NADH + H+ (R08549, EC 1.2.1.105). Catalysed by 2-oxoglutarate dehydrogenase E1 component: sucA (SHINM13_07850); dihydrolipoyl dehydrogenase: lpdA2, lpdA1; 2-oxoglutarate dehydrogenase E2 component (dihydrolipoamide succinyltransferase): sucB (SHINM13_07880), bfmBB (SHINM13_19700).
L-Glutamate <=> L-Glutamyl-tRNA(Glu). tRNA(Glu) + L-Glutamate + ATP <=> L-Glutamyl-tRNA(Glu) + Diphosphate + AMP (R05578, EC 6.1.1.17). Catalysed by glutamyl-tRNA synthetase: gltX (SHINM13_05830).
L-Glutamyl-tRNA(Glu) <=> (S)-4-Amino-5-oxopentanoate. L-Glutamyl-tRNA(Glu) + NADPH + H+ <=> (S)-4-Amino-5-oxopentanoate + tRNA(Glu) + NADP+ (R04109, EC 1.2.1.70). Catalysed by glutamyl-tRNA reductase: hemA (SHINM13_04880).
(S)-4-Amino-5-oxopentanoate <=> 5-Aminolevulinate. 5-Aminolevulinate <=> (S)-4-Amino-5-oxopentanoate (R02272, EC 5.4.3.8). Catalysed by glutamate-1-semialdehyde 2,1-aminomutase: hemL (SHINM13_00560).
5-Aminolevulinate <=> Porphobilinogen. 2 5-Aminolevulinate <=> Porphobilinogen + 2 H2O (R00036, EC 4.2.1.24). Catalysed by porphobilinogen synthase: hemB (SHINM13_04830).
Porphobilinogen <=> Hydroxymethylbilane. 4 Porphobilinogen + H2O <=> Hydroxymethylbilane + 4 Ammonia (R00084, EC 2.5.1.61). Catalysed by hydroxymethylbilane synthase: hemC (SHINM13_04870).
Hydroxymethylbilane <=> Uroporphyrinogen III. Hydroxymethylbilane <=> Uroporphyrinogen III + H2O (R03165, EC 4.2.1.75). Catalysed by uroporphyrinogen-III synthase: SHINM13_03260, hemD (SHINM13_04860).
Uroporphyrinogen III <=> Precorrin 2. 2 S-Adenosyl-L-methionine + Uroporphyrinogen III <=> 2 S-Adenosyl-L-homocysteine + Precorrin 2 (R03194, EC 2.1.1.107). Catalysed by uroporphyrin-III C-methyltransferase: SHINM13_09160.
3-Phospho-D-glycerate <=> 3-Phosphonooxypyruvate. 3-Phospho-D-glycerate + NAD+ <=> 3-Phosphonooxypyruvate + NADH + H+ (R01513, EC 1.1.1.95). Catalysed by D-3-phosphoglycerate dehydrogenase / 2-oxoglutarate reductase: SHINM13_04390, serA (SHINM13_12430).
D-Glyceraldehyde 3-phosphate <=> 3-Phospho-D-glycerate. D-Glyceraldehyde 3-phosphate + NADP+ + H2O <=> 3-Phospho-D-glycerate + NADPH + H+ (R01058, EC 1.2.1.9). Catalysed by glyceraldehyde-3-phosphate dehydrogenase (NADP+): SHINM13_18500.
D-Ribose 5-phosphate <=> 5-Phospho-alpha-D-ribose 1-diphosphate. ATP + D-Ribose 5-phosphate <=> AMP + 5-Phospho-alpha-D-ribose 1-diphosphate (R01049, EC 2.7.6.1). Catalysed by ribose-phosphate pyrophosphokinase: prsA (SHINM13_07460).
L-Serine <=> O-Acetyl-L-serine. L-Serine + Acetyl-CoA <=> O-Acetyl-L-serine + CoA (R00586, EC 2.3.1.30). Catalysed by serine O-acetyltransferase: SHINM13_19880.
L-Serine <=> 5,10-Methylenetetrahydromethanopterin. L-Serine + 5,6,7,8-Tetrahydromethanopterin <=> 5,10-Methylenetetrahydromethanopterin + Glycine + H2O (R09099, EC 2.1.2.1). Catalysed by glycine hydroxymethyltransferase: glyA.
2-Phospho-D-glycerate <=> 3-Phospho-D-glycerate (R01518, EC 5.4.2.12). Catalysed by 2,3-bisphosphoglycerate-independent phosphoglycerate mutase: gpmI (SHINM13_01510).
alpha-D-Glucose 6-phosphate <=> beta-D-Fructose 6-phosphate (R02740, EC 5.3.1.9). Catalysed by glucose-6-phosphate isomerase: pgi.
Homogentisate <=> 4-Maleylacetoacetate. Homogentisate + Oxygen <=> 4-Maleylacetoacetate (R02519, EC 1.13.11.5). Catalysed by homogentisate 1,2-dioxygenase: hmgA (SHINM13_13220).
L-Aspartate 4-semialdehyde <=> (2S,4S)-4-Hydroxy-2,3,4,5-tetrahydrodipicolinate. L-Aspartate 4-semialdehyde + Pyruvate <=> (2S,4S)-4-Hydroxy-2,3,4,5-tetrahydrodipicolinate + H2O (R10147, EC 4.3.3.7). Catalysed by 4-hydroxy-tetrahydrodipicolinate synthase: dapA (SHINM13_15710).
3-Hydroxypimeloyl-CoA <=> 3-Oxopimeloyl-CoA. 3-Hydroxypimeloyl-CoA + NAD+ <=> 3-Oxopimeloyl-CoA + NADH + H+ (R05305, EC 1.1.1.35). Catalysed by 3-hydroxyacyl-CoA dehydrogenase: SHINM13_13450.
3-Oxopimeloyl-CoA <=> Glutaryl-CoA. 3-Oxopimeloyl-CoA + CoA <=> Glutaryl-CoA + Acetyl-CoA (R05586, EC 2.3.1.16). Catalysed by acetyl-CoA acyltransferase: SHINM13_13440.
Ammonia <=> L-Glutamine. ATP + L-Glutamate + Ammonia <=> ADP + Orthophosphate + L-Glutamine (R00253, EC 6.3.1.2). Catalysed by glutamine synthetase: glnA (SHINM13_20380), glnII (SHINM13_20390).
3'-Phosphoadenylyl sulfate <=> Adenylyl sulfate. 3'-Phosphoadenylyl sulfate + H2O <=> Adenylyl sulfate + Orthophosphate (R00508, EC 3.1.3.7). Catalysed by bifunctional oligoribonuclease and PAP phosphatase NrnA: fjo19 (SHINM13_20310).
O-Succinyl-L-homoserine + Hydrogen sulfide <=> L-Homocysteine + Succinate (R01288, EC 2.5.1.-). Catalysed by O-succinylhomoserine sulfhydrylase: metZ (SHINM13_09090).
Thiosulfate <=> Sulfite. Thiosulfate + Cyanide ion <=> Sulfite + Thiocyanate (R01931, EC 2.8.1.1). Catalysed by thiosulfate/3-mercaptopyruvate sulfurtransferase: sseA (SHINM13_13620); thiosulfate sulfurtransferase: SHINM13_19920.
UDP-glucose <=> UDP-glucuronate. UDP-glucose + H2O + 2 NAD+ <=> UDP-glucuronate + 2 NADH + 2 H+ (R00286, EC 1.1.1.22). Catalysed by UDPglucose 6-dehydrogenase: ugd (SHINM13_10400).
O-Phospho-L-serine <=> L-Serine. O-Phospho-L-serine + H2O <=> L-Serine + Orthophosphate (R00582, EC 3.1.3.3). Catalysed by phosphoserine phosphatase: SHINM13_01910.
D-Fructose 1-phosphate <=> Glycerone phosphate. D-Fructose 1-phosphate <=> Glycerone phosphate + D-Glyceraldehyde (R02568, EC 4.1.2.13). Catalysed by fructose-bisphosphate aldolase, class II: fbaA.
D-Glucose 1-phosphate <=> alpha-D-Glucose. D-Glucose 1-phosphate + H2O <=> alpha-D-Glucose + Orthophosphate (R00947, EC 3.1.3.10). Catalysed by glucose-1-phosphatase: SHINM13_20910.
D-Glucose 1-phosphate <=> alpha-D-Glucose 6-phosphate (R00959, EC 5.4.2.2). Catalysed by phosphoglucomutase: SHINM13_11910.
Butanoyl-CoA <=> Crotonoyl-CoA. Butanoyl-CoA + NAD+ <=> Crotonoyl-CoA + NADH + H+ (R01171, EC 1.3.1.44). Catalysed by enoyl-[acyl-carrier protein] reductase / trans-2-enoyl-CoA reductase (NAD+): fabV (SHINM13_15770).
Pyridoxamine <=> Pyridoxal. Pyridoxamine + H2O + Oxygen <=> Pyridoxal + Ammonia + Hydrogen peroxide (R01710, EC 1.4.3.5). Catalysed by pyridoxamine 5'-phosphate oxidase: pdxH (SHINM13_17580).
Pyridoxine <=> Pyridoxal. Pyridoxine + Oxygen <=> Pyridoxal + Hydrogen peroxide (R01711, EC 1.4.3.5). Catalysed by pyridoxamine 5'-phosphate oxidase: pdxH.
L-Homoserine <=> O-Phospho-L-homoserine. ATP + L-Homoserine <=> ADP + O-Phospho-L-homoserine (R01771, EC 2.7.1.39). Catalysed by homoserine kinase: thrB (SHINM13_18090).
O-Phospho-L-homoserine <=> L-Threonine. O-Phospho-L-homoserine + H2O <=> L-Threonine + Orthophosphate (R01466, EC 4.2.3.1). Catalysed by threonine synthase: SHINM13_18100.
L-Threonine <=> Glycine. L-Threonine <=> Glycine + Acetaldehyde (R00751, EC 4.1.2.48). Catalysed by threonine aldolase: ltaE (SHINM13_14130).
L-Homoserine <=> L-Aspartate 4-semialdehyde. L-Homoserine + NAD+ <=> L-Aspartate 4-semialdehyde + NADH + H+ (R01773, EC 1.1.1.3). Catalysed by bifunctional aspartokinase / homoserine dehydrogenase 1: thrA_1, thrA_2.
L-Homoserine <=> L-Aspartate 4-semialdehyde. L-Homoserine + NADP+ <=> L-Aspartate 4-semialdehyde + NADPH + H+ (R01775, EC 1.1.1.3). Catalysed by bifunctional aspartokinase / homoserine dehydrogenase 1: thrA_1, thrA_2.
LL-2,6-Diaminoheptanedioate <=> meso-2,6-Diaminoheptanedioate (R02735, EC 5.1.1.7). Catalysed by diaminopimelate epimerase: dapF (SHINM13_00120).
meso-2,6-Diaminoheptanedioate <=> L-Lysine. meso-2,6-Diaminoheptanedioate <=> L-Lysine + CO2 (R00451, EC 4.1.1.20). Catalysed by diaminopimelate decarboxylase: SHINM13_12840.
D-Allose 6-phosphate <=> D-Allulose 6-phosphate (R09030, EC 5.3.1.6). Catalysed by ribose 5-phosphate isomerase B: rpiB.
3-Hydroxy-3-(4-methylpent-3-en-1-yl)glutaryl-CoA <=> 7-Methyl-3-oxo-6-octenoyl-CoA. 3-Hydroxy-3-(4-methylpent-3-en-1-yl)glutaryl-CoA <=> 7-Methyl-3-oxo-6-octenoyl-CoA + Acetate (R08090, EC 4.1.3.4). Catalysed by hydroxymethylglutaryl-CoA lyase: mvaB (SHINM13_12790).
7-Methyl-3-oxo-6-octenoyl-CoA <=> 5-Methylhex-4-enoyl-CoA + Acetyl-CoA. 7-Methyl-3-oxo-6-octenoyl-CoA + CoA <=> 5-Methylhex-4-enoyl-CoA + Acetyl-CoA (R08091, EC 2.3.1.16). Catalysed by acetyl-CoA acyltransferase: SHINM13_13440.
5-Methyl-3-oxo-4-hexenoyl-CoA <=> 3-Methylcrotonyl-CoA. 5-Methyl-3-oxo-4-hexenoyl-CoA + CoA <=> 3-Methylcrotonyl-CoA + Acetyl-CoA (R08095, EC 2.3.1.16). Catalysed by acetyl-CoA acyltransferase: SHINM13_13440.
O-Phospho-L-serine <=> 3-Phosphonooxypyruvate. O-Phospho-L-serine + 2-Oxoglutarate <=> 3-Phosphonooxypyruvate + L-Glutamate (R04173, EC 2.6.1.52). Catalysed by phosphoserine aminotransferase: serC (SHINM13_12440).
2,3,4,5-Tetrahydrodipicolinate <=> (2S,4S)-4-Hydroxy-2,3,4,5-tetrahydrodipicolinate. 2,3,4,5-Tetrahydrodipicolinate + NAD+ + H2O <=> (2S,4S)-4-Hydroxy-2,3,4,5-tetrahydrodipicolinate + NADH + H+ (R04198, EC 1.17.1.8). Catalysed by 4-hydroxy-tetrahydrodipicolinate reductase: dapB (SHINM13_11520).
2,3,4,5-Tetrahydrodipicolinate <=> (2S,4S)-4-Hydroxy-2,3,4,5-tetrahydrodipicolinate. 2,3,4,5-Tetrahydrodipicolinate + NADP+ + H2O <=> (2S,4S)-4-Hydroxy-2,3,4,5-tetrahydrodipicolinate + NADPH + H+ (R04199, EC 1.17.1.8). Catalysed by 4-hydroxy-tetrahydrodipicolinate reductase: dapB.
2,3,4,5-Tetrahydrodipicolinate <=> N-Succinyl-2-L-amino-6-oxoheptanedioate. Succinyl-CoA + 2,3,4,5-Tetrahydrodipicolinate + H2O <=> CoA + N-Succinyl-2-L-amino-6-oxoheptanedioate (R04365, EC 2.3.1.117). Catalysed by 2,3,4,5-tetrahydropyridine-2,6-dicarboxylate N-succinyltransferase: dapD (SHINM13_19190).
N-Succinyl-LL-2,6-diaminoheptanedioate <=> N-Succinyl-2-L-amino-6-oxoheptanedioate. N-Succinyl-LL-2,6-diaminoheptanedioate + 2-Oxoglutarate <=> N-Succinyl-2-L-amino-6-oxoheptanedioate + L-Glutamate (R04475, EC 2.6.1.17). Catalysed by acetylornithine/N-succinyldiaminopimelate aminotransferase: SHINM13_15900, argD (SHINM13_18970).
Chloroacetaldehyde <=> Chloroacetic acid. Chloroacetaldehyde + NAD+ + H2O <=> Chloroacetic acid + NADH + H+ (R05286, EC 1.2.1.3). Catalysed by aldehyde dehydrogenase (NAD+): aldH.
trans-3-Chloroallyl aldehyde <=> trans-3-Chloroacrylic acid. trans-3-Chloroallyl aldehyde + H2O <=> trans-3-Chloroacrylic acid + 2 H+ (R05237, EC 1.2.1.3). Catalysed by aldehyde dehydrogenase (NAD+): aldH.
cis-3-Chloroallyl aldehyde <=> cis-3-Chloroacrylic acid. cis-3-Chloroallyl aldehyde + H2O <=> cis-3-Chloroacrylic acid + 2 H+ (R05238, EC 1.2.1.3). Catalysed by aldehyde dehydrogenase (NAD+): aldH.
Benzoylacetyl-CoA <=> Benzoyl-CoA. Benzoylacetyl-CoA + CoA <=> Benzoyl-CoA + Acetyl-CoA (R05506, EC 2.3.1.16). Catalysed by acetyl-CoA acyltransferase: SHINM13_13440.
3,24-Dioxocholest-4-en-26-oyl-CoA <=> 3-Oxochol-4-en-24-oyl-CoA. 3,24-Dioxocholest-4-en-26-oyl-CoA + CoA <=> 3-Oxochol-4-en-24-oyl-CoA + Propanoyl-CoA (R13467, EC 2.3.1.16). Catalysed by acetyl-CoA acyltransferase: SHINM13_13440.
3,22-Dioxochol-4-en-24-oyl-CoA <=> 3-Oxopregnene-20-carboxyl-CoA. 3,22-Dioxochol-4-en-24-oyl-CoA + CoA <=> 3-Oxopregnene-20-carboxyl-CoA + Acetyl-CoA (R13471, EC 2.3.1.16). Catalysed by acetyl-CoA acyltransferase: SHINM13_13440.
3-[(3aS,4S,5R,7aS)-5-Hydroxy-7a-methyl-1-oxooctahydro-1H-inden-4-yl]-3-oxopropanoyl-CoA <=> (3aS,4S,5R,7aS)-5-Hydroxy-7a-methyl-1-oxooctahydro-1H-indene-4-carboxyl-CoA + Acetyl-CoA. 3-[(3aS,4S,5R,7aS)-5-Hydroxy-7a-methyl-1-oxooctahydro-1H-inden-4-yl]-3-oxopropanoyl-CoA + CoA <=> (3aS,4S,5R,7aS)-5-Hydroxy-7a-methyl-1-oxooctahydro-1H-indene-4-carboxyl-CoA + Acetyl-CoA (R13479, EC 2.3.1.16). Catalysed by acetyl-CoA acyltransferase: SHINM13_13440.
9-Carboxy-6-methyl-3,7-dioxononanoyl-CoA <=> 7-Carboxy-4-methyl-5-oxoheptanoyl-CoA. 9-Carboxy-6-methyl-3,7-dioxononanoyl-CoA + CoA <=> 7-Carboxy-4-methyl-5-oxoheptanoyl-CoA + Acetyl-CoA (R13483, EC 2.3.1.16). Catalysed by acetyl-CoA acyltransferase: SHINM13_13440.

## Other genes on the map
SHINM13_08030: ferredoxin [K04755]

## Modules complete in this genome
Pentose phosphate pathway, non-oxidative phase, fructose-6P => ribose-5P (M00007)

## Related pathways
Glycolysis / Gluconeogenesis; Citrate cycle (TCA cycle); Pentose phosphate pathway; Fructose and mannose metabolism; Ascorbate and aldarate metabolism; Purine metabolism; Glycine, serine and threonine metabolism; Lysine biosynthesis; Lysine degradation; Tyrosine metabolism; Phenylalanine metabolism; Benzoate degradation; Pyruvate metabolism; Chloroalkane and chloroalkene degradation; Glyoxylate and dicarboxylate metabolism; Methane metabolism; Carbon fixation by Calvin cycle; Other carbon fixation pathways; Vitamin B6 metabolism; Nicotinate and nicotinamide metabolism; Pinene, camphor and geraniol degradation; Nitrogen metabolism; Sulfur metabolism
